AGORA 1.03 Rhodococcus erythropolis PR4: genome-scale metabolic model of Rhodococcus erythropolis PR4
AGORA reconstructs the metabolism of human gut microbes semi-automatically (Magnusdottir et al. 2017, PMID 27893703).

The model has 1585 reactions, 1307 metabolites and 1413 genes. Metabolites by compartment: cytosol 1141, extracellular space 166.

Subsystems (reactions, genes):
- Transport, extracellular: 188, 155
- Exchange/demand reaction: 175, 106
- Glycerophospholipid metabolism: 151, 31
- Fatty acid synthesis: 131, 142
- Nucleotide interconversion: 67, 52
- Valine, leucine, and isoleucine metabolism: 48, 117
- Cell wall biosynthesis: 36, 25
- Vitamin B12 metabolism: 34, 34
- Arginine and proline metabolism: 32, 47
- Glycolysis/gluconeogenesis: 31, 72
- Folate metabolism: 29, 33
- Lipopolysaccharide biosynthesis: 29, 2
- Methionine and cysteine metabolism: 28, 27
- Pentose phosphate pathway: 26, 24
- Citric acid cycle: 21, 30
- NAD metabolism: 21, 18
- Reactions with no subsystem: 20, 43
- Histidine metabolism: 19, 37
- Tryptophan metabolism: 18, 44
- Peptide metabolism: 18, 8
- Ubiquinone and other terpenoid-quinone biosynthesis: 18, 13
- Phenylalanine metabolism: 18, 36
- Pyruvate metabolism: 17, 52
- Glycine, serine, alanine, and threonine metabolism: 17, 44
- Terpenoid backbone biosynthesis: 17, 9
- Vitamin B2 metabolism: 16, 21
- Purine catabolism: 15, 17
- Pyrimidine synthesis: 15, 17
- Fructose and mannose metabolism: 15, 14
- Tyrosine metabolism: 14, 38
- Pyrimidine catabolism: 14, 15
- Glyoxylate and dicarboxylate metabolism: 14, 34
- Propanoate metabolism: 13, 75
- Butanoate metabolism: 13, 55
- CoA synthesis: 12, 15
- Vitamin B6 metabolism: 12, 15
- Aminosugar metabolism: 12, 20
- Purine synthesis: 12, 14
- Starch and sucrose metabolism: 12, 12
- Inositol phosphate metabolism: 11, 12
- Glutamate metabolism: 11, 24
- Thiamine metabolism: 11, 12
- Alanine and aspartate metabolism: 11, 17
- Heme synthesis: 10, 12
- Fatty acid oxidation: 9, 35
- Lysine metabolism: 9, 9
- Biotin metabolism: 9, 11
- Benzoate degradation: 8, 11
- Pentose and glucuronate interconversions: 8, 15
- Urea cycle: 8, 11
- Sulfur metabolism: 8, 30
- Galactose metabolism: 6, 11
- Nitrogen metabolism: 6, 5
- Unassigned: 6, 22
- Bile acid metabolism: 5, 2
- beta-Alanine metabolism: 5, 21
- Oxidative phosphorylation: 5, 15
- Nucleotide salvage pathway: 4, 3
- Cholesterol metabolism: 4, 3
- Aminobenzoate degradation: 3, 3
- Miscellaneous: 3, 8
- ROS detoxification: 3, 10
- Glutathione metabolism: 2, 8
- Ascorbate and aldarate metabolism: 2, 2
- Nucleotide sugar metabolism: 2, 2
- tRNA Charging: 2, 2
- Tetrahydrobiopterin metabolism: 2, 2
- Squalene and cholesterol synthesis: 2, 2
- Bile acid synthesis: 2, 18
- Selenoamino acid metabolism: 2, 2
- Biosynthesis of siderophore group nonribosomal peptides: 1, 1
- Plant polysaccharide degradation: 1, 0
- O-Glycan degradation: 1, 2
- Aminophosphonate metabolism: 1, 1
- Vitamin A metabolism: 1, 17
- Lipoate metabolism: 1, 1
- Others: 1, 1
- CoA catabolism: 1, 1

Biomass reaction biomass448: 0.0030965 10-Formyltetrahydrofolate + 0.0030965 2-Demethylmenaquinone 8 + 0.0030965 5-Methyltetrahydrofolate + 0.0030965 acyl carrier protein + 0.025011 Peptidoglycan polymer (n subunits) + 0.0030965 Adenosylcobalamin + 0.42793 L-alanine + 0.0030965 S-Adenosyl-L-methionine + 0.2467 L-argininium(1+) + 0.20083 L-asparagine + 0.20083 L-aspartate(1-) + 40.1102 ATP + 0.0030965 calcium(2+) + 0.0030965 Chloride + 0.010648 cardiolipin (tetraoctadecanoyl, n-C18:0) + 0.010648 cardiolipin (14-methyl-hexadecanoyl, anteiso-C17) + 0.010648 cardiolipin (15-methyl-hexadecanoyl, iso-C17) + 0.0030965 Coenzyme A + 0.0030965 Co2+ + 0.025011 core oligosaccharide lipid A + 0.084104 CTP + 0.0030965 Cu2+ + 0.076146 L-cysteine + 0.012075 dATP + 0.019962 dCTP + 0.019962 dGTP + DNA replication + 0.012075 dTTP + 0.0030965 Flavin adenine dinucleotide oxidized + 0.0030965 Fe2+ + 0.0030965 Fe3+ + 0.21909 L-glutamine + 0.21909 L-glutamate(1-) + 0.50987 Glycine + 0.0030965 Reduced glutathione + 0.13541 GTP + 35.5403 Water + 0.079264 L-histidine + 0.2418 L-isoleucine + 0.0030965 potassium + 0.37539 L-leucine + 0.28544 L-lysinium(1+) + 0.1278 L-methionine + 0.0030965 magnesium + 0.0030965 Mn2+ + 0.0030965 Menaquinone 8 + 0.0030965 Nicotinamide adenine dinucleotide + 0.0030965 Nicotinamide adenine dinucleotide phosphate + 0.010648 phosphatidylethanolamine (dioctadecanoyl, n-C18:0) + 0.010648 Phosphatidylethanolamine (14-methyl-hexadecanoyl, anteiso-C17) + 0.010648 Phosphatidylethanolamine (15-methyl-hexadecanoyl, iso-C17) + 0.010648 Phosphatidylglycerol (dioctadecanoyl, n-C18:0) + 0.010648 Phosphatidylglycerol (14-methyl-hexadecanoyl, anteiso-C17) + 0.010648 Phosphatidylglycerol (15-methyl-hexadecanoyl, iso-C17) + 0.15452 L-phenylalanine + 0.0030965 Protoheme + 0.18435 L-proline + Protein biosynthesis + 0.0030965 Putrescine + 0.0030965 Pyridoxal 5-phosphate + 0.0030965 Ubiquinone-8 + 0.0030965 Riboflavin + RNA transcription + 0.17946 L-serine + 0.0030965 Siroheme + 0.0030965 sulfate + 0.0030965 Spermidine + 0.0030965 5,6,7,8-Tetrahydrofolate + 0.0030965 Thiamine diphosphate + 0.21107 L-threonine + 0.047202 L-tryptophan + 0.12068 L-tyrosine + 0.025011 Undecaprenyl diphosphate + 0.090832 UTP + 0.35223 L-valine + 0.0030965 Zinc => 0.025011 Peptidoglycan polymer (n-1 subunits) + 40 ADP + 0.0030965 apoprotein + Produced biomass + 0.0030965 Cobinamide + 0.0030965 5,6-Dimethylbenzimidazole + 40 proton + 39.9969 hydrogenphosphate + 0.48459 Diphosphate